Achromobacter xylosoxidans GCA_023703405.1 (cristalzucsd/Achromobacter_xylosoxidans): Anaplerotic Reactions
Organism: Achromobacter xylosoxidans
8 reactions and 12 genes.
The model file names no subsystems; reactions are grouped by the subsystem or pathway that their identifiers have in BiGG, VMH, KEGG or MetaCyc, so a group may be only a fragment of its pathway.

- Inorganic triphosphate + H2O => H+ + Phosphate + Diphosphate in the cytoplasm. Inorganic triphosphatase (EC 3.6.1.25), encoded by G_MCM2573965__46__1 [MCM2573965.1] or G_MCM2571730__46__1 [MCM2571730.1].
- Diphosphate + H2O => H+ + 2 Phosphate in the cytoplasm. Inorganic diphosphatase (EC 3.6.1.1), encoded by G_MCM2571426__46__1 [MCM2571426.1].
- Isocitrate => Glyoxylate + Succinate in the cytoplasm. Isocitrate lyase (EC 4.1.3.1), encoded by G_MCM2574807__46__1 [MCM2574807.1].
- Acetyl-CoA + Glyoxylate + H2O => H+ + L-Malate + CoA in the cytoplasm. Malate synthase (EC 2.3.3.9), encoded by G_MCM2570099__46__1 [MCM2570099.1].
- NAD+ + L-Malate => Pyruvate + NADH + CO2 in the cytoplasm. Malic enzyme (NAD) (EC 1.1.1.38, 1.1.1.39), encoded by G_MCM2571180__46__1 [MCM2571180.1] or G_MCM2572311__46__1 [MCM2572311.1].
- L-Malate + NADP+ => NADPH + Pyruvate + CO2 in the cytoplasm. Malic enzyme (NADP) (EC 1.1.1.40), encoded by G_MCM2571170__46__1 [MCM2571170.1] or G_MCM2571854__46__1 [MCM2571854.1] or G_MCM2570387__46__1 [MCM2570387.1].
- ATP + Oxaloacetate => Phosphoenolpyruvate + ADP + CO2 in the cytoplasm. Phosphoenolpyruvate carboxykinase (EC 4.1.1.49), encoded by G_MCM2574610__46__1 [MCM2574610.1].
- Phosphoenolpyruvate + H2O + CO2 => H+ + Phosphate + Oxaloacetate in the cytoplasm. Phosphoenolpyruvate carboxylase (EC 4.1.1.31), encoded by G_MCM2574735__46__1 [MCM2574735.1].